One subsystem of filtered-Reactions.tbl (DriesClose/Validation-PaRMMoSaHN), a genome-scale metabolic model of an organism or community that the file does not name: 11 reactions and 5 genes.

reaction | equation | compartment | EC | gene rule | PMID
L-Tryptophan:2-oxoglutarate aminotransferase | 2-Oxoglutarate + L-Tryptophan <=> L-Glutamate + Indolepyruvate | cytosol | 2.6.1.1, 2.6.1.57, 2.6.1.27 | BCPNCO_02110 or BCPNCO_09390 | -
5-Hydroxy-L-tryptophan:2-oxoglutarate aminotransferase | 2-Oxoglutarate + 5-Hydroxy-L-tryptophan <=> L-Glutamate + 5-Hydroxyindolepyruvate | cytosol | 2.6.1.1, 2.6.1.57, 2.6.1.27 | BCPNCO_02110 or BCPNCO_09390 | -
Indolelactate:NAD+ oxidoreductase | NAD + Indolelactate <=> H+ + NADH + Indolepyruvate | cytosol | 1.1.1.110, 1.1.1.222 | BCPNCO_08010 or BCPNCO_13810 | -
4-hydroxybenzaldehyde:NAD+ oxidoreductase | H2O + NAD + p-Hydroxybenzaldehyde <=> 2 H+ + NADH + 4-Hydroxybenzoate | cytosol | 1.2.1.64 | BCPNCO_18690 | -
Phenyllactate:NAD+ oxidoreductase | NAD + PLCT <=> H+ + NADH + Phenylpyruvate | cytosol | 1.1.1.110, 1.1.1.222 | BCPNCO_08010 or BCPNCO_13810 | -
Phenyllactate:NADP+ oxidoreductase | NADP + PLCT <=> H+ + NADPH + Phenylpyruvate | cytosol | 1.1.1.110, 1.1.1.222 | BCPNCO_08010 or BCPNCO_13810 | -
4-hydroxyphenyllactate:NAD+ oxidoreductase | NAD + HPL <=> H+ + NADH + p-hydroxyphenylpyruvate | cytosol | 1.1.1.110, 1.1.1.222 | BCPNCO_08010 or BCPNCO_13810 | -
(R)-3-(4-hydroxyphenyl)lactate:NAD+ 2-oxidoreductase | NAD + (R)-3-(4-Hydroxyphenyl)lactate <=> H+ + NADH + p-hydroxyphenylpyruvate | cytosol | 1.1.1.110, 1.1.1.222 | BCPNCO_08010 or BCPNCO_13810 | -
4-Hydroxyphenyllactate:NADP+ oxidoreductase | NADP + HPL <=> H+ + NADPH + p-hydroxyphenylpyruvate | cytosol | 1.1.1.110, 1.1.1.222 | BCPNCO_08010 or BCPNCO_13810 | -
(R)-3-(4-hydroxyphenyl)lactate:NADP+ 2-oxidoreductase | NADP + (R)-3-(4-Hydroxyphenyl)lactate <=> H+ + NADPH + p-hydroxyphenylpyruvate | cytosol | 1.1.1.110, 1.1.1.222 | BCPNCO_08010 or BCPNCO_13810 | -
3-hydroxybenzaldehyde:NAD+ oxidoreductase | H2O + NAD + 3-Hydroxybenzaldehyde <=> 2 H+ + NADH + 3-Hydroxybenzoate | cytosol | 1.2.1.64 | BCPNCO_18690 | -

Subsystem: 4-hydroxybenzoate biosynthesis I (eukaryotes)